400673.7 (emmamglass/PATHGENN): Biotin metabolism
Organism: Legionella pneumophila str. Corby
7 reactions and 10 genes.
The model file names no subsystems; reactions are grouped by the subsystem or pathway that their identifiers have in BiGG, VMH, KEGG or MetaCyc, so a group may be only a fragment of its pathway.
Identifiers like gpb:HDN1F_04120 are KEGG genes, often of other species, which seem to stand in for this genome's matching genes.

reaction | equation | compartment | EC | gene rule | PMID
rxn16385_c: S-Adenosyl-L-Methionine:Malonyl-Coa O-Methyltransferase | Malonyl-CoA + S-Adenosyl-L-methionine ⇌ Malonyl-CoA methyl ester + S-Adenosyl-homocysteine | cytosol | 2.1.1.197 | gpb:HDN1F_04120 or lpc:LPC_1798 or acre:ACRYA_0059 | -
rxn02297_c: 6-Carboxyhexanoyl-Coa:L-Alanine C-Carboxyhexanoyltransferase (Decarboxylating) | Pimeloyl-CoA + L-Alanine + H+ ⇌ 8-Amino-7-oxononanoate + CoA + CO2 | cytosol | 2.3.1.47 | bmar:HF888_14295 or lpc:LPC_0887 | -
rxn27779_c: 7,8-diaminonanoate transaminase | 8-Amino-7-oxononanoate + S-Adenosyl-L-methionine ⇌ S-Adenosyl-4-methylthio-2-oxobutanoate + 7-8-Diaminononanoate | cytosol | 2.6.1.62 | lpc:LPC_0885 | -
rxn27785_c: 7,8-Diaminononanoate:carbon-dioxide cyclo-ligase | 7-8-Diaminononanoate + ATP + CO2 → Phosphate + Dethiobiotin + ADP + 3 H+ | cytosol | 6.3.3.3 | sgl:SG1466 or lpc:LPC_0889 | -
rxn00792_c: Biotin:CoA ligase (AMP-forming) | BIOT + ATP → Biotinyl-5-AMP + PPi | cytosol | 6.2.1.11, 6.3.4.10, 6.3.4.11 | lpc:LPC_2509 | -
rxn06864_c: Biotinyl-5'-AMP:apo-[carboxylase] ligase (AMP-forming) | Apo-[carboxylase] + Biotinyl-5-AMP ⇌ Holo-[carboxylase] + AMP + 2 H+ | cytosol | 6.3.4.10, 6.3.4.11, 6.3.4.15 | lpc:LPC_2509 | -
rxn16573_c: Pimelyl-[Acyl-Carrier Protein] Methyl Ester Hydrolase | O-[S-(6-methoxycarbonylhexanoyl)pantetheine-4'-phosphoryl]-L-serine(1-) residue + H2O ⇌ 7-Hydroxy-7-oxoheptanoyl-[acyl-carrier protein] + Methanol | cytosol | 3.1.1.85 | lpc:LPC_0888 | -

Genes: sgl:SG1466, lpc:LPC_0889, gpb:HDN1F_04120, lpc:LPC_1798, acre:ACRYA_0059, lpc:LPC_0885, bmar:HF888_14295, lpc:LPC_0887, lpc:LPC_2509, lpc:LPC_0888